A KEGG organism pathway
Organism: Streptococcus agalactiae A909 (serotype Ia) (Prokaryotes > Bacteria > Bacilli > Streptococcus)
Derived from the reference map by orthology, which does not show that the pathway is active here.

## Reaction sequence 1
(1) D-Glucose 1-phosphate => dTDP-glucose. dTTP + D-Glucose 1-phosphate <=> Diphosphate + dTDP-glucose (R02328, EC 2.7.7.24). Catalysed by glucose-1-phosphate thymidylyltransferase: rfbA (SAK_1287).
(2) dTDP-glucose => dTDP-4-oxo-6-deoxy-D-glucose. dTDP-glucose <=> dTDP-4-oxo-6-deoxy-D-glucose + H2O (R06513, EC 4.2.1.46). Catalysed by dTDP-glucose 4,6-dehydratase: rfbB (SAK_1285).
(3) dTDP-4-oxo-6-deoxy-D-glucose <=> dTDP-4-dehydro-beta-L-rhamnose (R06514, EC 5.1.3.13). Catalysed by dTDP-4-dehydrorhamnose 3,5-epimerase: rmlC (SAK_1286).
(4) dTDP-4-dehydro-beta-L-rhamnose => dTDP-L-rhamnose. dTDP-L-rhamnose + NADP+ <=> dTDP-4-dehydro-beta-L-rhamnose + NADPH + H+ (R02777, EC 1.1.1.133). Catalysed by dTDP-4-dehydrorhamnose reductase: rfbD (SAK_1459).

Name of this pathway: Polyketide sugar unit biosynthesis - Streptococcus agalactiae A909 (serotype Ia)
KEGG pathway sak00523
Class: Metabolism > Metabolism of terpenoids and polyketides

## Modules complete in this genome
  dTDP-L-Rha biosynthesis, Glc-1P => dTDP-L-Rha (M00793)
